Cardiolipin Biosynthesis CL(14:0/i-15:0/18:0/25:0) (SMP0203351)

Organism: Homo sapiens
Category: Metabolite Pathway / Metabolic

Description:
Cardiolipin (CL) is an important component of the inner mitochondrial membrane where it constitutes about 20% of the total lipid composition. It is essential for the optimal function of numerous enzymes that are involved in mitochondrial energy metabolism (Wikipedia). Cardiolipin biosynthesis occurs mainly in the mitochondria, but there also exists an alternative synthesis route for CDP-diacylglycerol that takes place in the endoplasmic reticulum. This second route may supplement this pathway. All membrane-localized enzymes are coloured dark green in the image. First, dihydroxyacetone phosphate (or glycerone phosphate) from glycolysis is used by the cytosolic enzyme glycerol-3-phosphate dehydrogenase [NAD(+)] to synthesize sn-glycerol 3-phosphate. Second, the mitochondrial outer membrane enzyme glycerol-3-phosphate acyltransferase esterifies an acyl-group to the sn-1 position of sn-glycerol 3-phosphate to form 1-acyl-sn-glycerol 3-phosphate (lysophosphatidic acid or LPA). Third, the enzyme 1-acyl-sn-glycerol-3-phosphate acyltransferase converts LPA into phosphatidic acid (PA or 1,2-diacyl-sn-glycerol 3-phosphate) by esterifying an acyl-group to the sn-2 position of the glycerol backbone. PA is then transferred to the inner mitochondrial membrane to continue cardiolipin synthesis. Fourth, magnesium-dependent phosphatidate cytidylyltransferase catalyzes the conversion of PA into CDP-diacylglycerol. Fifth, CDP-diacylglycerol--glycerol-3-phosphate 3-phosphatidyltransferase synthesizes phosphatidylglycerophosphate (PGP). Sixth, phosphatidylglycerophosphatase and protein-tyrosine phosphatase dephosphorylates PGP to form phosphatidylglycerol (PG). Last, cardiolipin synthase catalyzes the synthesis of cardiolipin by transferring a phosphatidyl group from a second CDP-diacylglycerol to PG. It requires a divalent metal cation cofactor.

Reactions among these elements:
1. Dihydroxyacetone phosphate + NADH => Glycerol 3-phosphate + NAD; catalyst: Glycerol-3-phosphate dehydrogenase [NAD(+)], cytoplasmic (GPD1)
2. Tetradecanoyl-CoA  + Glycerol 3-phosphate => Coenzyme A + LysoPA(14:0/0:0); catalyst: Glycerol-3-phosphate acyltransferase (GPAM), glycerol-3-phosphate acyltransferase

Proteins:
Glycerol-3-phosphate dehydrogenase [NAD(+)], cytoplasmic (GPD1, P21695); 1-Acyl-sn-glycerol-3-phosphate acyltransferase epsilon (AGPAT5, Q9NUQ2); Phosphatidate cytidylyltransferase 2 (CDS2, O95674); CDP-diacylglycerol--glycerol-3-phosphate 3-phosphatidyltransferase, mitochondrial (PGS1, Q32NB8); Phosphatidylglycerophosphatase and protein-tyrosine phosphatase 1 (PTPMT1, Q8WUK0); Cardiolipin synthase (CRLS1, Q9UJA2); Glycerol-3-phosphate acyltransferase

Genes in the diagram:
GPAM

Metabolites:
CDP-DG(18:0/25:0); Coenzyme A; Cytidine monophosphate; Cytidine triphosphate; Dihydroxyacetone phosphate; Glycerol 3-phosphate; Hydrogen Ion; Isopentadecanoyl-CoA; LysoPA(14:0/0:0); NAD; NADH; PA(14:0/i-15:0); PG(16:0/16:0); Phosphate; Pyrophosphate; Tetradecanoyl-CoA ; Water

References:
PMID 16678169, PMID 21173190, PMID 22409430, PMID 18238778, PMID 24549054, PMID 7772607, PMID 14702039, PMID 17974005